dimethyl sulfide biosynthesis from methionine in an organism or community that the file does not name
Subsystem of DL (cumbof/muODE), a genome-scale metabolic model of an organism or community that the file does not name. It holds 4 reactions and 5 genes.

1. L-methionine methanethiol-lyase (deaminating;2-oxobutanoate-forming), EC 4.4.1.11
   H2O + L-Methionine → NH3 + MTTL + 2-Oxobutyrate  (cytosol)
   Genes: CP102280_1_2162 or CP102280_1_2165 or CP102280_1_2430

2. Selenomethionine methanethiol-lyase (deaminating), EC 4.4.1.1
   H2O + Selenomethionine ⇌ NH3 + 2-Oxobutyrate + Methaneselenol  (cytosol)
   Genes: CP102280_1_1755 or CP102280_1_2161 or CP102280_1_2162 or CP102280_1_2165 or CP102280_1_2430

3. L-methionine methanethiol-lyase, EC 4.4.1.11
   L-Methionine ⇌ MTTL + 2-Aminobut-2-enoate  (cytosol)
   Genes: CP102280_1_2162 or CP102280_1_2165 or CP102280_1_2430

4. 2-Aminobut-2-enoate aminohydrolase (spontaneous), EC 4.4.1.1
   H2O + 2-Aminobut-2-enoate → NH3 + 2-Oxobutyrate  (cytosol)
   Genes: CP102280_1_1755 or CP102280_1_2161 or CP102280_1_2162 or CP102280_1_2165 or CP102280_1_2430